Streptomycin biosynthesis in Pseudomonas syringae pv. tomato (strain DC3000)
Subsystem of Path2Models BMID000000140383, a genome-scale metabolic model of Pseudomonas syringae pv. tomato (strain DC3000). It holds 8 reactions and 12 genes.
The model assigns no subsystems; reactions are grouped by the KEGG pathway of their KEGG reaction, so a group may be only a fragment of its pathway. Arrows are two-way because the pipeline did not curate directions.

1. ATP:D-glucose 6-phosphotransferase (MNXR2720_i), EC 2.7.1.1, 2.7.1.2
   H(+) + beta-D-glucose 6-phosphate(2-) + ADP <-> ATP + D-glucopyranose  (intracellular)
   Genes: PSPTO_RS06805 [PSPTO_1289]
   KEGG R00299

2. 1D-myo-Inositol 3-phosphate phosphohydrolase (MNXR3546_i), EC 3.1.3.25
   H2O + 1D-myo-inositol 3-phosphate(2-) <-> myo-inositol + phosphate  (intracellular)
   Genes: PSPTO_RS03480 [PSPTO_0659] or suhB [PSPTO_1419]
   KEGG R01187

3. myo-Inositol:NAD+ 2-oxidoreductase (MNXR3109_i), EC 1.1.1.18
   H(+) + NADH(2-) + 2,4,6/3,5-pentahydroxycyclohexanone <-> myo-inositol + NAD(+)  (intracellular)
   Genes: PSPTO_RS15770 [PSPTO_3047] or iolG [PSPTO_3494]
   KEGG R01183

4. dTDP-6-deoxy-L-talose:NADP+ 4-oxidoreductase (MNXR19172_i), EC 1.1.1.133, 1.1.1.134
   H(+) + dTDP-4-dehydro-6-deoxy-L-mannose(2-) + NADPH <-> NADP(+) + dTDP-6-deoxy-beta-L-mannose  (intracellular)
   Genes: PSPTO_RS03585 [PSPTO_0677] or rfbD [PSPTO_1080]
   KEGG R02776, R02777

5. dTDP-4-dehydro-6-deoxy-D-glucose 3,5-epimerase (MNXR20325_i), EC 5.1.3.13
   dTDP-4-dehydro-6-deoxy-L-mannose(2-) <-> dTDP-4-dehydro-6-deoxy-alpha-D-glucose  (intracellular)
   Genes: rfbC [PSPTO_1077] or rfbC [PSPTO_5397]
   KEGG R06514

6. dTDPglucose 4,6-hydro-lyase (MNXR5009_i), EC 4.2.1.46
   H2O + dTDP-4-dehydro-6-deoxy-alpha-D-glucose <-> dTDP-alpha-D-glucose  (intracellular)
   Genes: rfbB [PSPTO_1081] or rfbB [PSPTO_5396]
   KEGG R06513

7. dTTP:alpha-D-glucose-1-phosphate thymidylyltransferase (MNXR31449_i), EC 2.7.7.24, 2.7.7.33
   H(+) + diphosphate(3-) + dTDP-alpha-D-glucose <-> H(+) + dTTP(3-) + alpha-D-glucose 1-phosphate(2-)  (intracellular)
   Genes: rfbA [PSPTO_1079]
   KEGG R02328

8. alpha-D-Glucose 1-phosphate 1,6-phosphomutase (MNXR53829_i), EC 5.4.2.2, 5.4.2.5
   beta-D-glucose 6-phosphate(2-) <-> alpha-D-glucose 1-phosphate(2-)  (intracellular)
   Genes: PSPTO_0083 or pgm [PSPTO_3035]
   KEGG R08639